AGORA2 Streptococcus pneumoniae 459 5, a genome-scale metabolic model of Streptococcus pneumoniae 459 5: subsystems with one or two reactions

1. 4-oxalocrotonate tautomerase, EC 5.3.2.6
   2-Hydroxymuconate <-> 4-Oxalocrotonate  (cytosol)
   Genes: CGSSP4595_RS07705
Subsystem: Benzoate degradation

1. acetolactate decarboxylase, EC 4.1.1.5
   (S)-2-Acetolactate + H+ -> (R)-Acetoin + CO2  (cytosol)
   Genes: CGSSP4595_RS09655
2. acetoin dehydrogenase complex, EC 2.3.1.190
   (R)-Acetoin + CoA + NAD+ <-> Acetaldehyde + Acetyl-CoA + H+ + NADH  (cytosol)
   Genes: CGSSP4595_RS08305 and CGSSP4595_RS08310 and CGSSP4595_RS08300 and CGSSP4595_RS08295
Subsystem: Butanoate metabolism

1. Acetyl Coenzyme A Acp Transacylase, EC 2.3.1.38
   acyl carrier protein + Acetyl-CoA <-> Acetyl-ACP + CoA  (cytosol)
   Genes: CGSSP4595_RS05065 and CGSSP4595_RS05040
2. Malonyl Coenzyme A-Acp Transacylase, EC 2.3.1.85
   acyl carrier protein + Malonyl-CoA <-> CoA + Malonyl-[acyl-carrier protein]  (cytosol)
   Genes: CGSSP4595_RS05055
Subsystem: Fatty acid oxidation

1. L-ascorbate 6-phosphate lactonase, EC 3.1.1.-
   L-ascorbate-6-phosphate + H2O -> 3-keto-L-gulonate-6-phosphate + H+  (cytosol)
   Genes: CGSSP4595_RS12995
Subsystem: Ascorbate and aldarate metabolism

1. biotin-carboxyl-carrier-protein:carbon-dioxide ligase (ADP-forming)
   Holocarboxylase (biotin covalent bound to Lys residue of apoC) + ATP + Bicarbonate -> ADP + Carboxybiotin-carboxyl-carrier protein + H+ + phosphate  (cytosol)
   Genes: CGSSP4595_RS05080 and CGSSP4595_RS12325 and unknown gene and CGSSP4595_RS05070
Subsystem: Biotin metabolism

1. fumarate reductase, EC 1.3.99.1
   Fumarate + Menaquinol 8 -> Menaquinone 8 + Succinate  (cytosol)
2. fumarate reductase, EC 1.3.99.1
   2-Demethylmenaquinol 8 + Fumarate -> 2-Demethylmenaquinone 8 + Succinate  (cytosol)
Subsystem: Citric acid cycle

1. Glucose-1-Phosphate Thymidylyltransferase, EC 2.7.7.24
   dTTP + D-Glucose 1-phosphate + H+ -> dTDP-glucose(2-) + Diphosphate  (cytosol)
   Genes: CGSSP4595_RS04755
2. DTDPglucose 4, 6-Dehydratase, EC 4.2.1.46
   dTDP-glucose(2-) -> dTDP-4-dehydro-6-deoxy-alpha-D-glucose(2-) + H2O  (cytosol)
   Genes: CGSSP4595_RS04765
Subsystem: Nucleotide sugar metabolism

1. Glucosyltransferase IV, reversible, EC 2.4.1.-
   phosphate + Sucrose <-> D-Fructose + D-Glucose 1-phosphate  (cytosol)
   Genes: CGSSP4595_RS12290
2. dTDP-4-dehydrorhamnose reductase, reversible, EC 1.1.1.133
   dTDP-4-dehydro-6-deoxy-L-mannose(2-) + H+ + NADPH <-> dTDP-L-rhamnose + NADP+  (cytosol)
   Genes: CGSSP4595_RS04770
Subsystem: Lipopolysaccharide biosynthesis

1. glutamyl-tRNA reductase, EC 1.2.1.70
   L-Glutamyl-tRNA(Glu) + H+ + NADPH -> L-Glutamate 1-semialdehyde + NADP+ + tRNA (Glu)  (cytosol)
2. Glutamyl-tRNA synthetase, EC 6.1.1.17
   ATP + L-glutamate + tRNA (Glu) -> AMP + L-Glutamyl-tRNA(Glu) + Diphosphate  (cytosol)
   Genes: CGSSP4595_RS13225
Subsystem: tRNA Charging

1. Carboxylic Acid Dissociation, EC 4.2.1.1
   CO2 + H2O <-> H+ + Bicarbonate  (cytosol)
   Genes: CGSSP4595_RS03325
Subsystem: Miscellaneous

1. isochorismatase, EC 3.3.2.1
   H2O + Isochorismate -> 2,3-Dihydro-2,3-dihydroxybenzoate + Pyruvate  (cytosol)
   Genes: CGSSP4595_RS11525
Subsystem: Biosynthesis of siderophore group nonribosomal peptides

1. Phosphoglycolate Phosphatase, EC 3.1.3.18
   2-phosphonatoglycolate(3-) + H2O -> glycolate + phosphate  (cytosol)
   Genes: CGSSP4595_RS03685
Subsystem: Glyoxylate and dicarboxylate metabolism

1. Inorganic Diphosphatase, EC 3.6.1.1
   H2O + Diphosphate -> H+ + 2 phosphate  (cytosol)
   Genes: CGSSP4595_RS10285
Subsystem: Oxidative phosphorylation

1. RE1944, EC 2.3.1.65
   ATP + Lipoate <-> lipoyl-AMP(1-) + Diphosphate  (cytosol)
   Genes: CGSSP4595_RS08290
Subsystem: Lipoate metabolism

1. Superoxide Dismutase, EC 1.15.1.1
   2 H+ + 2 superoxide -> Hydrogen peroxide + O2  (cytosol)
   Genes: CGSSP4595_RS06465
2. hydrogen peroxide reductase (thioredoxin), EC 1.11.1.7
   Hydrogen peroxide + Reduced thioredoxin -> 2 H2O + Oxidized thioredoxin  (cytosol)
   Genes: CGSSP4595_RS11685
Subsystem: ROS detoxification

1. Peptide-methionine thioredoxin-disulfide S-oxidoreductase
   H2O + Peptide-L-methionine + Oxidized thioredoxin <-> Peptide-L-methionine (R)-S-oxide + Reduced thioredoxin  (cytosol)
   Genes: CGSSP4595_RS06005 or CGSSP4595_RS09500
Subsystem: Others

1. Thioredoxin reductase (EC 1.8.1.9)
   H+ + NADPH + Oxidized thioredoxin <-> NADP+ + Reduced thioredoxin  (cytosol)
   Genes: CGSSP4595_RS09960 or CGSSP4595_RS10445
Subsystem: Sulfur metabolism

1. D-Xylulose-5-phosphate:formaldehyde glycolaldehydetransferase
   formaldehyde + D-xylulose 5-phosphate(2-) <-> glycerone + Glyceraldehyde 3-phosphate  (cytosol)
Subsystem: Methane metabolism

1. ATP:(R)-Glycerate 3-Phosphotransferase Ec:2.7.1.31
   ATP + D-glycerate -> 3-Phospho-D-glycerate + ADP + H+  (cytosol)
   Genes: CGSSP4595_RS11580 or CGSSP4595_RS05600 or CGSSP4595_RS08225
Subsystem: Unassigned